One subsystem of sve_target_model_sco_complete (kaist-sbml/gem), a genome-scale metabolic model of an organism or community that the file does not name: 3 reactions and 3 genes.

1. L-glutamate:NAD+ oxidoreductase (deaminating)
   Nicotinamide adenine dinucleotide + L-Glutamate + H2O <-> Ammonium + H+ + 2-Oxoglutarate + Nicotinamide adenine dinucleotide - reduced  (cytoplasm)
   Genes: SVEN_RS32010

2. L-Asparagine amidohydrolase
   L-Aspartate + Ammonium <-> L-Asparagine + H2O  (cytoplasm)
   Genes: SVEN_RS08095

3. L-aspartate:ammonia ligase (AMP-forming)
   Diphosphate + H+ + L-Asparagine + AMP <-> L-Aspartate + ATP + Ammonium  (cytoplasm)
   Genes: SVEN_RS00935

Subsystem: Alanine, aspartate and glutamate metabolism